A KEGG organism pathway
Organism: Campylobacter jejuni subsp. jejuni 00-2426 (Prokaryotes > Bacteria > Campylobacterota > Campylobacter)
Derived from the reference map by orthology, which does not show that the pathway is active here.

## Genes
* N564_01053: transcription-repair coupling factor [K03723; EC 5.6.2.4]
* N564_00326: UvrABC system subunit A [K03701]
* N564_00662: excinuclease ABC subunit B [K03702]
* N564_01209: excinuclease ABC subunit C [K03703]
* N564_00756: ATP-dependent DNA helicase [K03657; EC 5.6.2.4]
* N564_01069: ATP-dependent DNA helicase [K03657; EC 5.6.2.4]
* N564_00574: NAD-dependent DNA ligase LigA [K01972; EC 6.5.1.2]

Name of this pathway: Nucleotide excision repair - Campylobacter jejuni subsp. jejuni 00-2426
KEGG pathway cjej03420
Class: Genetic Information Processing > Replication and repair
